A KEGG organism pathway
Organism: Shewanella sp. MR-7 (Prokaryotes > Bacteria > other Gammaproteobacteria > Shewanella)
Genes are placed on KEGG's reference pathway by orthology. The organism may not use every step.
Only part of this genome's gene assignments is listed here.

[Genes]
Shewmr7_3428: ubiquinol-cytochrome c reductase, iron-sulfur subunit [K00411; EC 7.1.1.8]
Shewmr7_0278: ornithine decarboxylase [K01581; EC 4.1.1.17]
Shewmr7_0445: ornithine decarboxylase [K01581; EC 4.1.1.17]

The pathway described above: Efferocytosis - Shewanella sp. MR-7
KEGG pathway shm04148
Class: Cellular Processes > Transport and catabolism
